3B05 (sirno/niche_expansion_data): Cofactor and Prosthetic Group Biosynthesis
Organism: an organism or community that the file does not name
142 reactions and 125 genes.
The model file names no subsystems; reactions are grouped by the subsystem or pathway that their identifiers have in BiGG, VMH, KEGG or MetaCyc, so a group may be only a fragment of its pathway.

1. 4-amino-4-deoxychorismate synthase (ADCS), EC 2.6.1.85
   Chorismate + L-Glutamine -> 4-amino-4-deoxychorismate + L-Glutamate  (cytosol)
   Genes: SEED_fig_75687_3_peg_3065 or (SEED_fig_75687_3_peg_1315 and SEED_fig_75687_3_peg_2569) or (SEED_fig_75687_3_peg_1315 and SEED_fig_75687_3_peg_3065) or (SEED_fig_75687_3_peg_3065 and SEED_fig_75687_3_peg_3066)

2. 4-aminobenzoate synthase (ADCL), EC 4.1.3.38
   4-amino-4-deoxychorismate -> 4-Aminobenzoate + H+ + Pyruvate  (cytosol)
   Genes: SEED_fig_75687_3_peg_1358 or SEED_fig_75687_3_peg_1359

3. Dihydropteroate synthase (DHPS2), EC 2.5.1.15
   4-Aminobenzoate + 6-hydroxymethyl-dihydropterin pyrophosphate -> Dihydropteroate + Diphosphate  (cytosol)

4. Dihydrofolate synthase (DHFS), EC 6.3.2.17
   ATP + Dihydropteroate + L-Glutamate -> ADP + 7,8-Dihydrofolate + H+ + Phosphate  (cytosol)
   Genes: SEED_fig_75687_3_peg_1322

5. Dihydrofolate reductase (DHFR), EC 1.5.1.3
   7,8-Dihydrofolate + H+ + NADPH <-> NADP+ + 5,6,7,8-Tetrahydrofolate  (cytosol)
   Genes: SEED_fig_75687_3_peg_404 or SEED_fig_75687_3_peg_736

6. 1-deoxy-D-xylulose 5-phosphate synthase (DXPS), EC 2.2.1.7
   Glyceraldehyde 3-phosphate + H+ + Pyruvate -> CO2 + 1-deoxy-D-xylulose 5-phosphate  (cytosol)
   Genes: SEED_fig_75687_3_peg_2915

7. 1-deoxy-D-xylulose reductoisomerase (DXPRIi), EC 1.1.1.267
   1-deoxy-D-xylulose 5-phosphate + H+ + NADPH -> 2-C-methyl-D-erythritol 4-phosphate + NADP+  (cytosol)

8. 2-C-methyl-D-erythritol 4-phosphate cytidylyltransferase (MEPCT), EC 2.7.7.60
   2-C-methyl-D-erythritol 4-phosphate + CTP + H+ -> 4-(cytidine 5'-diphospho)-2-C-methyl-D-erythritol + Diphosphate  (cytosol)

9. 4-(cytidine 5'-diphospho)-2-C-methyl-D-erythritol kinase (CDPMEK), EC 2.7.1.148
   4-(cytidine 5'-diphospho)-2-C-methyl-D-erythritol + ATP -> 2-phospho-4-(cytidine 5'-diphospho)-2-C-methyl-D-erythritol + ADP + H+  (cytosol)

10. 2-C-methyl-D-erythritol 2,4-cyclodiphosphate synthase (MECDPS), EC 4.6.1.12
   2-phospho-4-(cytidine 5'-diphospho)-2-C-methyl-D-erythritol -> 2-C-methyl-D-erythritol 2,4-cyclodiphosphate + CMP  (cytosol)

11. 2C-methyl-D-erythritol 2,4 cyclodiphosphate dehydratase (MECDPDH2)
   2-C-methyl-D-erythritol 2,4-cyclodiphosphate + NADH -> 1-hydroxy-2-methyl-2-(E)-butenyl 4-diphosphate + H2O + NAD+  (cytosol)
   Genes: SEED_fig_75687_3_peg_392

12. 1-hydroxy-2-methyl-2-(E)-butenyl 4-diphosphate reductase (dmpp) (DMPPS), EC 1.17.1.2
   H+ + 1-hydroxy-2-methyl-2-(E)-butenyl 4-diphosphate + NADH -> Dimethylallyl diphosphate + H2O + NAD+  (cytosol)
   Genes: SEED_fig_75687_3_peg_2506

13. Dimethylallyltranstransferase (DMATT), EC 2.5.1.1
   Dimethylallyl diphosphate + Isopentenyl diphosphate -> Geranyl diphosphate + Diphosphate  (cytosol)
   Genes: SEED_fig_75687_3_peg_2914

14. Geranyltranstransferase (GRTT), EC 2.5.1.10
   Geranyl diphosphate + Isopentenyl diphosphate -> Farnesyl diphosphate + Diphosphate  (cytosol)
   Genes: SEED_fig_75687_3_peg_2914

15. Heme O synthase (HEMEOS), EC 2.5.1.-
   Farnesyl diphosphate + H2O + Protoheme -> Heme O + Diphosphate  (cytosol)
   Genes: SEED_fig_75687_3_peg_3208

16. Octaprenyl pyrophosphate synthase (OCTDPS), EC 2.5.1.90
   Farnesyl diphosphate + 5 Isopentenyl diphosphate -> All-trans-Octaprenyl diphosphate + 5 Diphosphate  (cytosol)
   Genes: SEED_fig_75687_3_peg_1029

17. 1,4-dihydroxy-2-naphthoate octaprenyltransferase (DHNAOT4), EC 2.5.1.74
   1,4-Dihydroxy-2-naphthoate + H+ + All-trans-Octaprenyl diphosphate -> 2-Demethylmenaquinol 8 + CO2 + Diphosphate  (cytosol)
   Genes: SEED_fig_75687_3_peg_2251

18. S-adenosylmethione:2-demthylmenaquinole methyltransferase (menaquinone 8) (AMMQLT8), EC 2.1.1.163
   2-Demethylmenaquinol 8 + S-Adenosyl-L-methionine -> S-Adenosyl-L-homocysteine + H+ + Menaquinol 8  (cytosol)
   Genes: SEED_fig_75687_3_peg_2959

19. Hydroxybenzoate octaprenyltransferase (HBZOPT), EC 2.5.1.39
   4-Hydroxybenzoate + All-trans-Octaprenyl diphosphate -> 3-Octaprenyl-4-hydroxybenzoate + Diphosphate  (cytosol)
   Genes: SEED_fig_75687_3_peg_672

20. Octaprenyl-hydroxybenzoate decarboxylase (OPHBDC), EC 4.1.1.98
   3-Octaprenyl-4-hydroxybenzoate + H+ -> 2-Octaprenylphenol + CO2  (cytosol)
   Genes: SEED_fig_75687_3_peg_418

21. 2-Octaprenylphenol hydroxylase (OPHHX)
   2-Octaprenylphenol + 0.5 O2 -> 2-Octaprenyl-6-hydroxyphenol  (cytosol)
   Genes: SEED_fig_75687_3_peg_693

22. Undecaprenyl diphosphate synthase (UDCPDPS), EC 2.5.1, 2.5.1.31, 2.5.1.
   Farnesyl diphosphate + 8 Isopentenyl diphosphate -> 8 Diphosphate + Undecaprenyl diphosphate  (cytosol)
   Genes: SEED_fig_75687_3_peg_2804

23. Isopentenyl-diphosphate D-isomerase (IPDDI), EC 5.3.3.2
   Isopentenyl diphosphate <-> Dimethylallyl diphosphate  (cytosol)
   Genes: SEED_fig_75687_3_peg_2036

24. 1-hydroxy-2-methyl-2-(E)-butenyl 4-diphosphate reductase (ipdp) (IPDPS), EC 1.17.1.2
   H+ + 1-hydroxy-2-methyl-2-(E)-butenyl 4-diphosphate + NADH -> H2O + Isopentenyl diphosphate + NAD+  (cytosol)
   Genes: SEED_fig_75687_3_peg_2506

25. 2C-methyl-D-erythritol 2,4 cyclodiphosphate dehydratase (MECDPDH5)
   2-C-methyl-D-erythritol 2,4-cyclodiphosphate + 2 Flavodoxin reduced + H+ -> 2 Flavodoxin semi oxidized + 1-hydroxy-2-methyl-2-(E)-butenyl 4-diphosphate + H2O  (cytosol)
   Genes: SEED_fig_75687_3_peg_362

26. Pyridoxine 5'-phosphate synthase (PDX5PS)
   1-deoxy-D-xylulose 5-phosphate + NAD+ + O-Phospho-4-hydroxy-L-threonine -> CO2 + H+ + 2 H2O + NADH + Pyridoxine 5'-phosphate + Phosphate  (cytosol)
   Genes: SEED_fig_75687_3_peg_2321 or (SEED_fig_75687_3_peg_2321 and SEED_fig_75687_3_peg_2635)

27. Pyridoxine 5'-phosphate oxidase (PDX5POi), EC 1.4.3.5
   O2 + Pyridoxine 5'-phosphate -> Hydrogen peroxide + Pyridoxal 5'-phosphate  (cytosol)
   Genes: SEED_fig_75687_3_peg_1746 or SEED_fig_75687_3_peg_1794

28. D-alanine transaminase (ALATA_D2)
   D-Alanine + Pyridoxal 5'-phosphate -> Pyridoxamine 5'-phosphate + Pyruvate  (cytosol)
   Genes: SEED_fig_75687_3_peg_2925

29. Hypothetical enyme (HYPOE), EC 3.1.3.74
   H2O + Pyridoxamine 5'-phosphate -> Phosphate + Pyridoxamine  (cytosol)

30. Pyridoxamine 5'-phosphate oxidase (PYAM5PO), EC 1.4.3.5
   H2O + O2 + Pyridoxamine 5'-phosphate -> Hydrogen peroxide + Ammonium + Pyridoxal 5'-phosphate  (cytosol)
   Genes: SEED_fig_75687_3_peg_1746 or SEED_fig_75687_3_peg_1794

31. Alanine transaminase (ALATA_L2)
   L-Alanine + Pyridoxal 5'-phosphate -> Pyridoxamine 5'-phosphate + Pyruvate  (cytosol)
   Genes: SEED_fig_75687_3_peg_2925

32. Thiazole phosphate synthesis (THZPSN)
   ATP + L-Cysteine + 1-deoxy-D-xylulose 5-phosphate + L-Tyrosine -> 4-Methyl-5-(2-phosphoethyl)-thiazole + L-Alanine + AMP + CO2 + H+ + H2O + Diphosphate + 4-Hydroxy-benzyl alcohol  (cytosol)
   Genes: SEED_fig_75687_3_peg_1010 or SEED_fig_75687_3_peg_1295 or SEED_fig_75687_3_peg_1809 or SEED_fig_75687_3_peg_2919 or SEED_fig_75687_3_peg_831 or (SEED_fig_75687_3_peg_1622 and SEED_fig_75687_3_peg_2754) or (SEED_fig_75687_3_peg_1809 and SEED_fig_75687_3_peg_2754)

33. Thiamine-phosphate diphosphorylase (TMPPP), EC 2.5.1.3
   2-Methyl-4-amino-5-hydroxymethylpyrimidine diphosphate + 4-Methyl-5-(2-phosphoethyl)-thiazole + H+ -> Diphosphate + Thiamin monophosphate  (cytosol)
   Genes: SEED_fig_75687_3_peg_1874 or SEED_fig_75687_3_peg_355

34. Thiamine-phosphate kinase (TMPK), EC 2.7.4.16
   ATP + Thiamin monophosphate -> ADP + Thiamine diphosphate  (cytosol)
   Genes: SEED_fig_75687_3_peg_2754 or SEED_fig_75687_3_peg_2919

35. Thiamin pyrophosphatase (TDP), EC 3.6.1.15
   H2O + Thiamine diphosphate -> H+ + Phosphate + Thiamin monophosphate  (cytosol)
   Genes: SEED_fig_75687_3_peg_1163

36. Acidphosphatase (THMDP), EC 3.1.3.2
   2 H2O + Thiamine diphosphate -> H+ + 2 Phosphate + Thiamin  (cytosol)

37. Thiazole phosphate synthesis (THZPSN3)
   ATP + Dehydroglycine + 1-deoxy-D-xylulose 5-phosphate + H+ + IscS with bound sulfur + NADPH -> 4-Methyl-5-(2-phosphoethyl)-thiazole + AMP + CO2 + 2 H2O + IscS sulfur acceptor protein + NADP+ + Diphosphate  (cytosol)
   Genes: SEED_fig_75687_3_peg_1809 or SEED_fig_75687_3_peg_290 or (SEED_fig_75687_3_peg_1809 and SEED_fig_75687_3_peg_2754)

38. ISC Cysteine desulfuration (ICYSDS)
   L-Cysteine + IscS sulfur acceptor protein -> L-Alanine + IscS with bound sulfur  (cytosol)
   Genes: SEED_fig_75687_3_peg_1809

39. ISC [2Fe-2S] regeneration (I2FE2SR)
   [2Fe-1S] desulfurated iron-sulfur cluster + IscS with bound sulfur + IscU scaffold protein -> 4 H+ + IscS sulfur acceptor protein + IscU with bound [2Fe-2S] cluster  (cytosol)
   Genes: SEED_fig_75687_3_peg_1809 and SEED_fig_75687_3_peg_1810

40. ISC [2Fe-2S] Synthesis II (I2FE2SS2)
   FADH2 + 2 Fe2+ + 2 IscS with bound sulfur + IscU with bound [2Fe-2S] cluster -> FAD + 6 H+ + 2 IscS sulfur acceptor protein + IscU with two bound [2Fe-2S] clusters  (cytosol)
   Genes: SEED_fig_75687_3_peg_1809 and SEED_fig_75687_3_peg_1810 and SEED_fig_75687_3_peg_3014

41. ISC [4Fe-4S] Reduction (I4FE4SR)
   FADH2 + 2 H+ + IscU with two bound [2Fe-2S] clusters -> FAD + IscU with bound [4Fe-4S] cluster  (cytosol)
   Genes: SEED_fig_75687_3_peg_1810

42. ISC [4Fe-4S] Transfer (I4FE4ST)
   4 H+ + IscU with bound [4Fe-4S] cluster -> [4Fe-4S] iron-sulfur cluster + IscU scaffold protein  (cytosol)
   Genes: SEED_fig_75687_3_peg_1810 and SEED_fig_75687_3_peg_1811

43. Lipoate synthase (LIPOS)
   [4Fe-4S] iron-sulfur cluster + 2 S-Adenosyl-L-methionine + H+ + NAD+ + Octanoate (protein bound) -> [2Fe-2S] iron-sulfur cluster + 2 5'-Deoxyadenosine + 2 Fe2+ + Lipoate (protein bound) + 2 L-Methionine + NADH  (cytosol)
   Genes: SEED_fig_75687_3_peg_3079

44. Biotin synthase (BTS5)
   [2Fe-2S] iron-sulfur cluster + S-Adenosyl-L-methionine + Dethiobiotin -> [2Fe-1S] desulfurated iron-sulfur cluster + Biotin + 5'-Deoxyadenosine + H+ + L-Methionine  (cytosol)
   Genes: SEED_fig_75687_3_peg_2555

45. SUF [2Fe-2S] regeneration (S2FE2SR)
   [2Fe-1S] desulfurated iron-sulfur cluster + ATP + H2O + SufBCD scaffold complex + SufSE with bound sulfur -> ADP + 5 H+ + Phosphate + SufBCD with bound [2Fe-2S] cluster + SufSE sulfur acceptor complex  (cytosol)
   Genes: SEED_fig_75687_3_peg_1138

46. SUF [2Fe-2S] Transfer (S2FE2ST)
   4 H+ + SufBCD with bound [2Fe-2S] cluster -> [2Fe-2S] iron-sulfur cluster + SufBCD scaffold complex  (cytosol)

47. SUF Cysteine desulfuration (SCYSDS)
   L-Cysteine + SufSE sulfur acceptor complex -> L-Alanine + SufSE with bound sulfur  (cytosol)
   Genes: SEED_fig_75687_3_peg_1138

48. Biotin synthase (BTS3r), EC 2.8.1.6
   Dethiobiotin + 2 Sulfur <-> Biotin + Hydrogen sulfide  (cytosol)

49. 5'-deoxyadenosine nuclosidase (5DOAN)
   5'-Deoxyadenosine + H2O -> 5'-deoxyribose + Adenine  (cytosol)

50. Ferrochelatase (FCLT), EC 4.99.1.1
   Fe2+ + Protoporphyrin -> 2 H+ + Protoheme  (cytosol)
   Genes: SEED_fig_75687_3_peg_2307

51. Sirohydrochlorin ferrochelatase (SHCHF), EC 4.99.1.4
   Fe2+ + Sirohydrochlorin -> 3 H+ + Siroheme  (cytosol)
   Genes: SEED_fig_75687_3_peg_2357

52. ISC [2Fe-2S] Transfer (I2FE2ST)
   4 H+ + IscU with bound [2Fe-2S] cluster -> [2Fe-2S] iron-sulfur cluster + IscU scaffold protein  (cytosol)
   Genes: SEED_fig_75687_3_peg_1810 and SEED_fig_75687_3_peg_1811

53. MoaD sulfuration (nadh, assumed) (MOADSUx)
   IscS with bound sulfur + MoaD Protein with bound AMP + NADH -> AMP + IscS sulfur acceptor protein + MoaD Protein with thiocarboxylate + NAD+  (cytosol)
   Genes: SEED_fig_75687_3_peg_1809

54. Molybdopterin synthase (MPTS)
   Cyclic pyranopterin monophosphate + Cu2+ + 2 MoaD Protein with thiocarboxylate -> 5 H+ + 2 MoaD Protein with carboxylate + Molybdopterin  (cytosol)
   Genes: SEED_fig_75687_3_peg_1162

55. Molybdopterin synthase sulfurylase (MPTSS)
   ATP + H+ + MoaD Protein with carboxylate -> MoaD Protein with bound AMP + Diphosphate  (cytosol)
   Genes: SEED_fig_75687_3_peg_1622 or SEED_fig_75687_3_peg_831

56. Molybdopterin adenylyltransferase (MPTAT), EC 2.7.7.75
   ATP + H+ + Molybdopterin -> Adenylated molybdopterin + Diphosphate  (cytosol)
   Genes: SEED_fig_75687_3_peg_2462

57. Bis-molybdenum cofactor synthase (BMOCOS)
   Molybdenum cofactor + Adenylated molybdopterin -> AMP + Bis-molybdenum cofactor + Cu2+  (cytosol)
   Genes: SEED_fig_75687_3_peg_1035 or SEED_fig_75687_3_peg_1841

58. Bis-molybdopterin guanine dinucleotide synthase (single GDP) (BMOGDS1)
   Bis-molybdenum cofactor + GTP + H+ -> Bis-molybdopterin mono-guanine dinucleotide + Diphosphate  (cytosol)
   Genes: SEED_fig_75687_3_peg_1833 or SEED_fig_75687_3_peg_1840

59. Bis-molybdopterin guanine dinucleotide synthase (BMOGDS2)
   Bis-molybdopterin mono-guanine dinucleotide + GTP + H+ -> Bis-molybdopterin guanine dinucleotide + Diphosphate  (cytosol)
   Genes: SEED_fig_75687_3_peg_1833 or SEED_fig_75687_3_peg_1840

60. Molybdenum cofactor synthase (MOCOS)
   2 H+ + Molybdate + Adenylated molybdopterin -> AMP + Cu2+ + H2O + Molybdenum cofactor  (cytosol)
   Genes: SEED_fig_75687_3_peg_1035 or SEED_fig_75687_3_peg_1841

61. Gamma-glutamylcysteine synthetase (GLUCYS), EC 6.3.2.2
   ATP + L-Cysteine + L-Glutamate -> ADP + Gamma-L-Glutamyl-L-cysteine + H+ + Phosphate  (cytosol)
   Genes: SEED_fig_75687_3_peg_108

62. Glutathione synthetase (GTHS), EC 6.3.2.3
   ATP + Gamma-L-Glutamyl-L-cysteine + Glycine -> ADP + Reduced glutathione + H+ + Phosphate  (cytosol)
   Genes: SEED_fig_75687_3_peg_2991

63. Formaldehyde glutathione ligase (spontaneous) (FALGTHLs), EC 4.4.1.22
   Formaldehyde + Reduced glutathione <-> Hydroxymethylglutathione  (cytosol)
   Genes: none (spontaneous)

64. Formaldehyde dehydrogenase (FALDH2), EC 1.1.1, 1.1.1.284
   Hydroxymethylglutathione + NAD+ <-> S-Formylglutathione + H+ + NADH  (cytosol)
   Genes: SEED_fig_75687_3_peg_3258

65. S-Formylglutathione hydralase (SFGTHi), EC 3.1.2.12
   S-Formylglutathione + H2O -> Formate + Reduced glutathione + H+  (cytosol)
   Genes: SEED_fig_75687_3_peg_3257

66. Glutathione oxidoreductase (GTHOr), EC 1.8.1.7
   Oxidized glutathione + H+ + NADPH <-> 2 Reduced glutathione + NADP+  (cytosol)
   Genes: SEED_fig_75687_3_peg_775

67. Glutamyl-tRNA synthetase (GLUTRS), EC 6.1.1.24
   ATP + L-Glutamate + TRNA (Glu) -> AMP + L-Glutamyl-tRNA(Glu) + Diphosphate  (cytosol)
   Genes: SEED_fig_75687_3_peg_1541 or SEED_fig_75687_3_peg_342

68. Glutamyl-tRNA reductase (GLUTRR), EC 1.2.1.70
   L-Glutamyl-tRNA(Glu) + H+ + NADPH -> L-Glutamate 1-semialdehyde + NADP+ + TRNA (Glu)  (cytosol)
   Genes: SEED_fig_75687_3_peg_1619

69. Glutamate-1-semialdehyde aminotransferase (G1SAT), EC 5.4.3.8
   L-Glutamate 1-semialdehyde <-> 5-Amino-4-oxopentanoate  (cytosol)
   Genes: SEED_fig_75687_3_peg_354

70. Porphobilinogen synthase (PPBNGS), EC 4.2.1.24
   2 5-Amino-4-oxopentanoate -> H+ + 2 H2O + Porphobilinogen  (cytosol)
   Genes: SEED_fig_75687_3_peg_269

71. Hydroxymethylbilane synthase (HMBS), EC 4.3.1.8
   H2O + 4 Porphobilinogen -> Hydroxymethylbilane + 4 Ammonium  (cytosol)
   Genes: SEED_fig_75687_3_peg_596

72. Uroporphyrinogen-III synthase (UPP3S), EC 4.2.1.75
   Hydroxymethylbilane -> H2O + Uroporphyrinogen III  (cytosol)
   Genes: SEED_fig_75687_3_peg_595

73. Uroporphyrinogen methyltransferase (UPP3MT), EC 2.1.1.107
   2 S-Adenosyl-L-methionine + Uroporphyrinogen III -> 2 S-Adenosyl-L-homocysteine + Dihydrosirohydrochlorin + H+  (cytosol)
   Genes: SEED_fig_75687_3_peg_2357 or SEED_fig_75687_3_peg_594

74. Sirohydrochlorin dehydrogenase (NAD) (SHCHD2), EC 1.3.1.76
   Dihydrosirohydrochlorin + NAD+ -> H+ + NADH + Sirohydrochlorin  (cytosol)
   Genes: SEED_fig_75687_3_peg_2357

75. Uroporphyrinogen decarboxylase (uroporphyrinogen III) (UPPDC1), EC 4.1.1.37
   4 H+ + Uroporphyrinogen III -> 4 CO2 + Coproporphyrinogen III  (cytosol)
   Genes: SEED_fig_75687_3_peg_2930

76. Coproporphyrinogen oxidase (O2 required) (CPPPGO), EC 1.3.3.3
   Coproporphyrinogen III + 2 H+ + O2 -> 2 CO2 + 2 H2O + Protoporphyrinogen IX  (cytosol)
   Genes: SEED_fig_75687_3_peg_469

77. Protoporphyrinogen oxidase (aerobic) (PPPGO), EC 1.3.3.4
   1.5 O2 + Protoporphyrinogen IX -> 3 H2O + Protoporphyrin  (cytosol)
   Genes: SEED_fig_75687_3_peg_1621 or SEED_fig_75687_3_peg_2961

78. Oxygen Independent coproporphyrinogen-III oxidase (CPPPGO2), EC 1.3.99.22
   2 S-Adenosyl-L-methionine + Coproporphyrinogen III -> 2 CO2 + 2 5'-Deoxyadenosine + 2 L-Methionine + Protoporphyrinogen IX  (cytosol)
   Genes: SEED_fig_75687_3_peg_1423 or SEED_fig_75687_3_peg_3007

79. O-Phospho-4-hydroxy-L-threonine:2-oxoglutarate aminotransferase (OHPBAT), EC 2.6.1.52
   L-Glutamate + 2-Oxo-3-hydroxy-4-phosphobutanoate <-> 2-Oxoglutarate + O-Phospho-4-hydroxy-L-threonine  (cytosol)
   Genes: SEED_fig_75687_3_peg_2510

80. 4-Hydroxy-L-threonine synthase (4HTHRS), EC 4.2.3.1
   H2O + O-Phospho-4-hydroxy-L-threonine -> 4-Hydroxy-L-threonine + Phosphate  (cytosol)
   Genes: SEED_fig_75687_3_peg_3103

81. 4-Hydroxy-L-threonine kinase (4HTHRK), EC 2.7.1
   4-Hydroxy-L-threonine + ATP -> ADP + H+ + O-Phospho-4-hydroxy-L-threonine  (cytosol)

82. S-adenosylmethione:2-demethylmenaquinone methyltransferase (AMMQT8_2)
   2-Demethylmenaquinone 8 + S-Adenosyl-L-methionine -> S-Adenosyl-L-homocysteine + H+ + Menaquinone 8  (cytosol)
   Genes: SEED_fig_75687_3_peg_1253 or SEED_fig_75687_3_peg_2959

83. 4-amino-2-methyl-5-phosphomethylpyrimidine synthetase (AMPMS)
   5-amino-1-(5-phospho-D-ribosyl)imidazole + H2O -> 4-Amino-2-methyl-5-phosphomethylpyrimidine + 2 Formate + 4 H+  (cytosol)
   Genes: SEED_fig_75687_3_peg_1875

84. Phosphomethylpyrimidine kinase (PMPK), EC 2.7.4.7
   4-Amino-2-methyl-5-phosphomethylpyrimidine + ATP -> 2-Methyl-4-amino-5-hydroxymethylpyrimidine diphosphate + ADP  (cytosol)
   Genes: SEED_fig_75687_3_peg_1874

85. 2-Methyl-4-amino-5-hydroxymethylpyrimidine diphosphatase (2MAHMP)
   2-Methyl-4-amino-5-hydroxymethylpyrimidine diphosphate + H2O -> 4-Amino-2-methyl-5-phosphomethylpyrimidine + H+ + Phosphate  (cytosol)
   Genes: SEED_fig_75687_3_peg_1163

86. 4-amino-2-methyl-5-phosphomethylpyrimidine synthetase (AMPMS2)
   5-amino-1-(5-phospho-D-ribosyl)imidazole + H2O + NAD+ -> 4-Amino-2-methyl-5-phosphomethylpyrimidine + 2 Formate + 3 H+ + NADH  (cytosol)
   Genes: SEED_fig_75687_3_peg_1875

87. L-aspartate oxidase (ASPO6), EC 1.4.3.16
   L-Aspartate + O2 -> H+ + Hydrogen peroxide + Iminoaspartate  (cytosol)
   Genes: SEED_fig_75687_3_peg_2332

88. Quinolinate synthase (QULNS), EC 2.5.1.72
   Dihydroxyacetone phosphate + Iminoaspartate -> 2 H2O + Phosphate + Quinolinate  (cytosol)
   Genes: SEED_fig_75687_3_peg_1297

89. Nicotinate-nucleotide diphosphorylase (carboxylating) (NNDPR), EC 2.4.2.19
   2 H+ + 5-Phospho-alpha-D-ribose 1-diphosphate + Quinolinate -> CO2 + Nicotinate D-ribonucleotide + Diphosphate  (cytosol)
   Genes: SEED_fig_75687_3_peg_2417

90. Biotin synthase (ala-L producing) (BTS2)
   L-Cysteine + Dethiobiotin -> L-Alanine + Biotin + 2 H+  (cytosol)
   Genes: SEED_fig_75687_3_peg_2555

91. Biotin synthase (BTS4), EC 2.8.1.6
   S-Adenosyl-L-methionine + Dethiobiotin + Sulfur -> Biotin + 5'-Deoxyadenosine + H+ + L-Methionine  (cytosol)
   Genes: SEED_fig_75687_3_peg_2555

92. Chorismate pyruvate lyase (CHRPL), EC 4.1.3.40
   Chorismate -> 4-Hydroxybenzoate + Pyruvate  (cytosol)
   Genes: SEED_fig_75687_3_peg_673

93. Cyclic pyranopterin monophosphate synthase (CPMPS), EC 4.1.99.18
   GTP + H2O -> Cyclic pyranopterin monophosphate + Diphosphate  (cytosol)
   Genes: SEED_fig_75687_3_peg_1033 or SEED_fig_75687_3_peg_1842

94. 3,4-Dihydroxy-2-butanone-4-phosphate synthase (DB4PS), EC 4.1.99.12
   D-Ribulose 5-phosphate -> 3,4-dihydroxy-2-butanone 4-phosphate + Formate + H+  (cytosol)
   Genes: SEED_fig_75687_3_peg_2922

95. Riboflavin synthase (RBFSa), EC 2.5.1.78
   4-(1-D-Ribitylamino)-5-aminouracil + 3,4-dihydroxy-2-butanone 4-phosphate -> 6,7-Dimethyl-8-(1-D-ribityl)lumazine + 2 H2O + Phosphate  (cytosol)
   Genes: SEED_fig_75687_3_peg_2921 or SEED_fig_75687_3_peg_3193 or SEED_fig_75687_3_peg_441

96. Riboflavin synthase (RBFSb), EC 2.5.1.9
   2 6,7-Dimethyl-8-(1-D-ribityl)lumazine -> 4-(1-D-Ribitylamino)-5-aminouracil + Riboflavin  (cytosol)
   Genes: SEED_fig_75687_3_peg_441

97. Flavin reductase (FLVR), EC 1.5.1.41
   H+ + NADPH + Riboflavin -> NADP+ + Reduced riboflavin  (cytosol)
   Genes: SEED_fig_75687_3_peg_1651 or SEED_fig_75687_3_peg_417

98. Flavin reductase (NAD) (FLVRx), EC 1.5.1.41
   H+ + NADH + Riboflavin -> NAD+ + Reduced riboflavin  (cytosol)
   Genes: SEED_fig_75687_3_peg_1651 or SEED_fig_75687_3_peg_417

99. Riboflavin kinase (RBFK), EC 2.7.1.26
   ATP + Riboflavin -> ADP + FMN + H+  (cytosol)
   Genes: SEED_fig_75687_3_peg_1022

100. FMN adenylyltransferase (FMNAT), EC 2.7.7.2
   ATP + FMN + H+ -> FAD + Diphosphate  (cytosol)
   Genes: SEED_fig_75687_3_peg_1022

101. FMN reductase (FMNRx), EC 1.5.1.42
   FMN + H+ + NADH -> Reduced FMN + NAD+  (cytosol)
   Genes: SEED_fig_75687_3_peg_140 or SEED_fig_75687_3_peg_417

102. FMN reductase (FMNRx2), EC 1.5.1.39
   FMN + H+ + NADPH -> Reduced FMN + NADP+  (cytosol)
   Genes: SEED_fig_75687_3_peg_417

103. 2,3-dihydroxybenzoylserine hydrolase (DHBSH)
   2,3-dihydroxybenzoylserine + H2O -> 2,3-Dihydroxybenzoate + L-Serine  (cytosol)

104. 2,3-dihydroxybenzoate adenylate synthase (DHBSr), EC 2.7.7.58
   2,3-Dihydroxybenzoate + ATP -> (2,3-Dihydroxybenzoyl)adenylate + Diphosphate  (cytosol)

105. Enterochelin synthase (ENTCS_1)
   3 (2,3-Dihydroxybenzoyl)adenylate + 3 L-seryl-AMP -> 6 AMP + Enterochelin + 6 H+  (cytosol)

106. (L-seryl)adenylate synthase (SERASr)
   ATP + H+ + L-Serine <-> Diphosphate + L-seryl-AMP  (cytosol)

107. Erythrose 4-phosphate dehydrogenase (E4PD), EC 1.2.1.72
   D-Erythrose 4-phosphate + H2O + NAD+ <-> 4-Phospho-D-erythronate + 2 H+ + NADH  (cytosol)
   Genes: SEED_fig_75687_3_peg_2987 or SEED_fig_75687_3_peg_622

108. Erythronate 4-phosphate (4per) dehydrogenase (PERD), EC 1.1.1.290
   4-Phospho-D-erythronate + NAD+ <-> H+ + NADH + 2-Oxo-3-hydroxy-4-phosphobutanoate  (cytosol)
   Genes: SEED_fig_75687_3_peg_1278

109. FAD reductase (FADRx), EC 1.5.1.45
   FAD + H+ + NADH -> FADH2 + NAD+  (cytosol)
   Genes: SEED_fig_75687_3_peg_417

110. Fe(III) reduction (FE3Ri)
   FADH2 + 2 Fe3+ -> FAD + 2 Fe2+ + 2 H+  (cytosol)
   Genes: SEED_fig_75687_3_peg_417

111. Glutathione hydralase (periplasmic) (GTHRDHpp), EC 3.4.19, 3.4.19.13
   Reduced glutathione + H2O -> Cys-Gly + L-Glutamate  (periplasm)

112. GTP cyclohydrolase I (GTPCI), EC 3.5.4.16
   GTP + H2O -> 2-Amino-4-hydroxy-6-(erythro-1,2,3-trihydroxypropyl)dihydropteridine triphosphate + Formate + H+  (cytosol)
   Genes: SEED_fig_75687_3_peg_3356 or SEED_fig_75687_3_peg_706

113. Dihydroneopterin triphosphate pyrophosphatase (DNTPPA), EC 3.6.1.67
   2-Amino-4-hydroxy-6-(erythro-1,2,3-trihydroxypropyl)dihydropteridine triphosphate + H2O -> Dihydroneopterin monophosphate + H+ + Diphosphate  (cytosol)
   Genes: SEED_fig_75687_3_peg_1420 or SEED_fig_75687_3_peg_2426 or SEED_fig_75687_3_peg_415 or SEED_fig_75687_3_peg_919

114. Dihydroneopterin monophosphate dephosphorylase (DNMPPA), EC 3.6.1.-
   Dihydroneopterin monophosphate + H2O -> Dihydroneopterin + Phosphate  (cytosol)
   Genes: SEED_fig_75687_3_peg_1420 or SEED_fig_75687_3_peg_415 or SEED_fig_75687_3_peg_919

115. Dihydroneopterin aldolase reversible (DHNPA2r), EC 4.1.2.25
   Dihydroneopterin <-> 6-hydroxymethyl dihydropterin + Glycolaldehyde  (cytosol)
   Genes: SEED_fig_75687_3_peg_2642

116. 6-hydroxymethyl-dihydropterin pyrophosphokinase (HPPK2), EC 2.7.6.3
   6-hydroxymethyl dihydropterin + ATP -> 6-hydroxymethyl-dihydropterin pyrophosphate + AMP + H+  (cytosol)
   Genes: SEED_fig_75687_3_peg_337

117. GTP cyclohydrolase II (25drapp) (GTPCII2), EC 3.5.4.25
   GTP + 3 H2O -> 2,5-Diamino-6-(ribosylamino)-4-(3H)-pyrimidinone 5'-phosphate + Formate + 2 H+ + Diphosphate  (cytosol)
   Genes: SEED_fig_75687_3_peg_2917

118. Diaminohydroxyphosphoribosylaminopryrimidine deaminase (25drapp) (DHPPDA2), EC 3.5.4.26
   2,5-Diamino-6-(ribosylamino)-4-(3H)-pyrimidinone 5'-phosphate + H+ + H2O -> 5-Amino-6-(5'-phosphoribosylamino)uracil + Ammonium  (cytosol)
   Genes: SEED_fig_75687_3_peg_2923

119. 5-amino-6-(5-phosphoribosylamino)uracil reductase (APRAUR), EC 1.1.1.193
   5-Amino-6-(5'-phosphoribosylamino)uracil + H+ + NADPH -> 5-Amino-6-(5'-phosphoribitylamino)uracil + NADP+  (cytosol)
   Genes: SEED_fig_75687_3_peg_2923 or SEED_fig_75687_3_peg_441

120. Pyrimidine phosphatase (PMDPHT), EC 3.1.3.-
   5-Amino-6-(5'-phosphoribitylamino)uracil + H2O -> 4-(1-D-Ribitylamino)-5-aminouracil + Phosphate  (cytosol)
   Genes: SEED_fig_75687_3_peg_441

121. GTP diphosphokinase (GTPDPK), EC 2.7.6.5
   ATP + GTP -> AMP + Guanosine 3'-diphosphate 5'-triphosphate + H+  (cytosol)
   Genes: SEED_fig_75687_3_peg_2312

122. Guanosine-5'-triphosphate,3'-diphosphate diphosphatase (GTPDPDP), EC 3.6.1.40
   Guanosine 3'-diphosphate 5'-triphosphate + H2O -> H+ + Phosphate + Guanosine 3',5'-bis(diphosphate)  (cytosol)
   Genes: SEED_fig_75687_3_peg_421

123. Guanosine-3',5'-bis(diphosphate) 3'-diphosphatase (PPGPPDP), EC 3.1.7.2
   H2O + Guanosine 3',5'-bis(diphosphate) -> GDP + Diphosphate  (cytosol)
   Genes: SEED_fig_75687_3_peg_99

124. Hydroxyethylthiazole kinase (HETZK), EC 2.7.1.50
   4-Methyl-5-(2-hydroxyethyl)-thiazole + ATP -> 4-Methyl-5-(2-phosphoethyl)-thiazole + ADP + H+  (cytosol)

125. Hydroxymethylpyrimidine kinase (ATP) (HMPK1), EC 2.7.1.49
   4-Amino-5-hydroxymethyl-2-methylpyrimidine + ATP -> 4-Amino-2-methyl-5-phosphomethylpyrimidine + ADP + H+  (cytosol)
   Genes: SEED_fig_75687_3_peg_1874 or SEED_fig_75687_3_peg_669

126. Lipoyl(octanoyl) transferase (LIPOCT)
   H+ + Octanoyl-ACP (n-C8:0ACP) -> Acyl carrier protein + Octanoate (protein bound)  (cytosol)
   Genes: SEED_fig_75687_3_peg_3080

127. 3-methyl-2-oxobutanoate hydroxymethyltransferase (MOHMT), EC 2.1.2.11
   3-Methyl-2-oxobutanoate + H2O + 5,10-Methylenetetrahydrofolate -> 2-Dehydropantoate + 5,6,7,8-Tetrahydrofolate  (cytosol)
   Genes: SEED_fig_75687_3_peg_336

128. 2-dehydropantoate 2-reductase (DPR), EC 1.1.1.169
   2-Dehydropantoate + H+ + NADPH -> NADP+ + (R)-Pantoate  (cytosol)
   Genes: SEED_fig_75687_3_peg_2095 or SEED_fig_75687_3_peg_2177

129. Pantothenate synthase (PANTS), EC 6.3.2.1
   Beta-Alanine + ATP + (R)-Pantoate -> AMP + H+ + (R)-Pantothenate + Diphosphate  (cytosol)
   Genes: SEED_fig_75687_3_peg_335

130. Pantothenate kinase (PNTK), EC 2.7.1.33
   ATP + (R)-Pantothenate -> D-4'-Phosphopantothenate + ADP + H+  (cytosol)
   Genes: SEED_fig_75687_3_peg_402

131. Phosphopantothenate-cysteine ligase (PPNCL2), EC 6.3.2.5
   D-4'-Phosphopantothenate + CTP + L-Cysteine -> N-((R)-4-Phosphopantothenoyl)-L-cysteine + CMP + H+ + Diphosphate  (cytosol)
   Genes: SEED_fig_75687_3_peg_1866

132. Phosphopantothenoylcysteine decarboxylase (PPCDC), EC 4.1.1.36
   N-((R)-4-Phosphopantothenoyl)-L-cysteine + H+ -> CO2 + Pantetheine 4'-phosphate  (cytosol)
   Genes: SEED_fig_75687_3_peg_1866

133. Pantetheine-phosphate adenylyltransferase (PTPATi), EC 2.7.7.3
   ATP + H+ + Pantetheine 4'-phosphate -> Dephospho-CoA + Diphosphate  (cytosol)
   Genes: SEED_fig_75687_3_peg_281

134. Dephospho-CoA kinase (DPCOAK), EC 2.7.1.24
   ATP + Dephospho-CoA -> ADP + CoA + H+  (cytosol)
   Genes: SEED_fig_75687_3_peg_2424

135. NAD diphosphatase (NADDP), EC 3.6.1.9
   H2O + NAD+ -> AMP + 2 H+ + NMN  (cytosol)
   Genes: SEED_fig_75687_3_peg_1457 or SEED_fig_75687_3_peg_2678

136. Nicotinamide-nucleotide adenylyltransferase (NMNAT), EC 2.7.7.18
   ATP + H+ + NMN -> NAD+ + Diphosphate  (cytosol)
   Genes: SEED_fig_75687_3_peg_3090

137. NAD kinase (NADK), EC 2.7.1.23
   ATP + NAD+ -> ADP + H+ + NADP+  (cytosol)
   Genes: SEED_fig_75687_3_peg_763

138. NAD synthase (nh3) (NADS1), EC 6.3.1.5
   ATP + Deamino-NAD+ + Ammonium -> AMP + H+ + NAD+ + Diphosphate  (cytosol)
   Genes: SEED_fig_75687_3_peg_1009

139. Nicotinamidase (NNAM), EC 3.5.1.19
   H2O + Nicotinamide -> Nicotinate + Ammonium  (cytosol)
   Genes: SEED_fig_75687_3_peg_591 or SEED_fig_75687_3_peg_643

140. Naphthoate synthase (NPHS), EC 4.1.3.36
   O-Succinylbenzoyl-CoA -> CoA + 1,4-Dihydroxy-2-naphthoate  (cytosol)
   Genes: SEED_fig_75687_3_peg_782

141. Pyridoxal kinase (PYDXK), EC 2.7.1.35
   ATP + Pyridoxal -> ADP + H+ + Pyridoxal 5'-phosphate  (cytosol)

142. Tyrosine lyase (TYRL), EC 4.1.99.19
   S-Adenosyl-L-methionine + NADPH + L-Tyrosine -> P-Cresol + 5'-Deoxyadenosine + Dehydroglycine + H+ + L-Methionine + NADP+  (cytosol)
   Genes: SEED_fig_75687_3_peg_291

Genes: SEED_fig_75687_3_peg_1163, SEED_fig_75687_3_peg_3103, SEED_fig_75687_3_peg_1358, SEED_fig_75687_3_peg_1359, SEED_fig_75687_3_peg_3065, SEED_fig_75687_3_peg_1315, SEED_fig_75687_3_peg_2569, SEED_fig_75687_3_peg_3066, SEED_fig_75687_3_peg_2925, SEED_fig_75687_3_peg_2959, SEED_fig_75687_3_peg_1253, SEED_fig_75687_3_peg_1875, SEED_fig_75687_3_peg_2923, SEED_fig_75687_3_peg_441, SEED_fig_75687_3_peg_2332, SEED_fig_75687_3_peg_1035, SEED_fig_75687_3_peg_1841, SEED_fig_75687_3_peg_1833, SEED_fig_75687_3_peg_1840, SEED_fig_75687_3_peg_2555, SEED_fig_75687_3_peg_673, SEED_fig_75687_3_peg_1033, SEED_fig_75687_3_peg_1842, SEED_fig_75687_3_peg_469, SEED_fig_75687_3_peg_1423, SEED_fig_75687_3_peg_3007, SEED_fig_75687_3_peg_2922, SEED_fig_75687_3_peg_404, SEED_fig_75687_3_peg_736, SEED_fig_75687_3_peg_1322, SEED_fig_75687_3_peg_2251, SEED_fig_75687_3_peg_2642, SEED_fig_75687_3_peg_2914, SEED_fig_75687_3_peg_2506, SEED_fig_75687_3_peg_1420, SEED_fig_75687_3_peg_415, SEED_fig_75687_3_peg_919, SEED_fig_75687_3_peg_2426, SEED_fig_75687_3_peg_2424, SEED_fig_75687_3_peg_2095, SEED_fig_75687_3_peg_2177, SEED_fig_75687_3_peg_2915, SEED_fig_75687_3_peg_2987, SEED_fig_75687_3_peg_622, SEED_fig_75687_3_peg_417, SEED_fig_75687_3_peg_3258, SEED_fig_75687_3_peg_2307, SEED_fig_75687_3_peg_1651, SEED_fig_75687_3_peg_1022, SEED_fig_75687_3_peg_140, SEED_fig_75687_3_peg_354, SEED_fig_75687_3_peg_108, SEED_fig_75687_3_peg_1619, SEED_fig_75687_3_peg_1541, SEED_fig_75687_3_peg_342, SEED_fig_75687_3_peg_775, SEED_fig_75687_3_peg_2991, SEED_fig_75687_3_peg_3356, SEED_fig_75687_3_peg_706, SEED_fig_75687_3_peg_2917, SEED_fig_75687_3_peg_421, SEED_fig_75687_3_peg_2312, SEED_fig_75687_3_peg_672, SEED_fig_75687_3_peg_3208, SEED_fig_75687_3_peg_596, SEED_fig_75687_3_peg_1874, SEED_fig_75687_3_peg_669, SEED_fig_75687_3_peg_337, SEED_fig_75687_3_peg_1809, SEED_fig_75687_3_peg_1810, SEED_fig_75687_3_peg_3014, SEED_fig_75687_3_peg_1811, SEED_fig_75687_3_peg_2036, SEED_fig_75687_3_peg_3080, SEED_fig_75687_3_peg_3079, SEED_fig_75687_3_peg_392, SEED_fig_75687_3_peg_362, SEED_fig_75687_3_peg_336, SEED_fig_75687_3_peg_2462, SEED_fig_75687_3_peg_1162, SEED_fig_75687_3_peg_1622, SEED_fig_75687_3_peg_831, SEED_fig_75687_3_peg_1457, SEED_fig_75687_3_peg_2678, SEED_fig_75687_3_peg_763, SEED_fig_75687_3_peg_1009, SEED_fig_75687_3_peg_3090, SEED_fig_75687_3_peg_591, SEED_fig_75687_3_peg_643, SEED_fig_75687_3_peg_2417, SEED_fig_75687_3_peg_782, SEED_fig_75687_3_peg_1029, SEED_fig_75687_3_peg_2510, SEED_fig_75687_3_peg_418, SEED_fig_75687_3_peg_693, SEED_fig_75687_3_peg_335, SEED_fig_75687_3_peg_1746, SEED_fig_75687_3_peg_1794, SEED_fig_75687_3_peg_2321, SEED_fig_75687_3_peg_2635, SEED_fig_75687_3_peg_1278, SEED_fig_75687_3_peg_402, SEED_fig_75687_3_peg_269, SEED_fig_75687_3_peg_1866, SEED_fig_75687_3_peg_99, SEED_fig_75687_3_peg_1621, SEED_fig_75687_3_peg_2961, SEED_fig_75687_3_peg_281, SEED_fig_75687_3_peg_1297, SEED_fig_75687_3_peg_2921, SEED_fig_75687_3_peg_3193, SEED_fig_75687_3_peg_1138, SEED_fig_75687_3_peg_3257, SEED_fig_75687_3_peg_2357, SEED_fig_75687_3_peg_1010, SEED_fig_75687_3_peg_1295, SEED_fig_75687_3_peg_2919, SEED_fig_75687_3_peg_2754, SEED_fig_75687_3_peg_290, SEED_fig_75687_3_peg_355, SEED_fig_75687_3_peg_291, SEED_fig_75687_3_peg_2804, SEED_fig_75687_3_peg_594, SEED_fig_75687_3_peg_595, SEED_fig_75687_3_peg_2930